Pathway: Metabolic pathways - Nonomuraea phyllanthi (part 5 of 9)
KEGG pathway now01100
Organism: Nonomuraea phyllanthi (Prokaryotes > Bacteria > Actinomycetota > Nonomuraea)
Projected from a reference pathway through KEGG orthologs, so not all of it need apply to this organism.

Isoleucine biosynthesis, pyruvate => 2-oxobutanoate (module M00535, partly present):
4. D-erythro-3-Methylmalate <=> 2-Oxobutanoate. 2-Oxobutanoate + CO2 + NADH + H+ <=> D-erythro-3-Methylmalate + NAD+ (R00994, EC 1.1.1.85). Catalysed by 3-isopropylmalate dehydrogenase: GBF35_42745.

Keratan sulfate degradation (module M00079, partly present):
1. Keratan sulfate <=> (Gal)2 (GlcNAc)2 (S)3. Reaction R07805. No gene is listed for this step.
2. (Gal)2 (GlcNAc)2 (S)3 <=> (Gal)2 (GlcNAc)2 (S)2. Reaction R07806. No gene is listed for this step.
3. (Gal)2 (GlcNAc)2 (S)2 <=> (Gal)1 (GlcNAc)2 (S)2. Reaction R07807. No gene is listed for this step.
4. (Gal)1 (GlcNAc)2 (S)2 <=> (Gal)1 (GlcNAc)2 (S)1. G13073 + H2O <=> G13074 + Sulfate (R07808, EC 3.1.6.14). Catalysed by N-acetylglucosamine-6-sulfatase: GBF35_30840, GBF35_39565.
5. (Gal)1 (GlcNAc)2 (S)1 <=> (Gal)1 (GlcNAc)1 (S)1. G13074 + H2O <=> G01391 + N-Acetyl-D-glucosamine (R07809, EC 3.2.1.52). Catalysed by hexosaminidase: GBF35_27780, GBF35_34270, GBF35_48160.
Alternative to steps 4-5: (Gal)1 (GlcNAc)2 (S)2 <=> (Gal)1 (GlcNAc)1 (S)1. G13073 + H2O <=> G01391 + N-Acetyl-D-glucosamine 6-sulfate (R07810, EC 3.2.1.52). Catalysed by hexosaminidase: GBF35_27780, GBF35_34270, GBF35_48160.

dTDP-L-megosamine biosynthesis (module M00800, partly present):
1. dTDP-4-oxo-6-deoxy-D-glucose <=> dTDP-3,4-dioxo-2,6-dideoxy-D-glucose. dTDP-4-oxo-6-deoxy-D-glucose <=> dTDP-3,4-dioxo-2,6-dideoxy-D-glucose + H2O (R05518, EC 4.2.1.159). Catalysed by dTDP-4-dehydro-6-deoxy-alpha-D-glucopyranose 2,3-dehydratase: GBF35_40110.
2. dTDP-3,4-dioxo-2,6-dideoxy-D-glucose <=> dTDP-3-amino-2,3,6-trideoxy-4-keto-D-glucose. dTDP-3,4-dioxo-2,6-dideoxy-D-glucose + L-Glutamate <=> dTDP-3-amino-2,3,6-trideoxy-4-keto-D-glucose + 2-Oxoglutarate (R06631, EC 2.6.1.-). Catalysed by dTDP-3-amino-2,3,6-trideoxy-4-keto-D-glucose/dTDP-3-amino-3,4,6-trideoxy-alpha-D-glucose/dTDP-2,6-dideoxy-D-kanosamine transaminase: GBF35_40090.
3. dTDP-3-amino-2,3,6-trideoxy-4-keto-D-glucose <=> dTDP-3-N,N-dimethylamino-2,3,6-trideoxy-4-keto-D-glucose. Reaction R11045. No gene is listed for this step.
4. dTDP-3-N,N-dimethylamino-2,3,6-trideoxy-4-keto-D-glucose <=> dTDP-3-N,N-dimethylamino-4-oxo-2,3,6-trideoxy-L-allose (R11046, EC 5.1.3.-). Catalysed by 5-epimerase: GBF35_40095.
5. dTDP-3-N,N-dimethylamino-4-oxo-2,3,6-trideoxy-L-allose <=> dTDP-L-megosamine. Reaction R11047. No gene is listed for this step.

Guanine ribonucleotide degradation, GMP => Urate (module M00959, partly present):
1. GMP <=> Guanosine. GMP + H2O <=> Guanosine + Orthophosphate (R01227, EC 3.1.3.5). Catalysed by 5'-nucleotidase: GBF35_03825; 5'-nucleotidase: GBF35_19530; 5'/3'-nucleotidase: GBF35_39650.
2. Guanosine <=> Guanine. Guanosine + Orthophosphate <=> Guanine + alpha-D-Ribose 1-phosphate (R02147, EC 2.4.2.1). Catalysed by purine-nucleoside/S-methyl-5'-thioadenosine phosphorylase / adenosine deaminase: pgeF.
3. Guanine <=> Xanthine. Reaction R01676. No gene is listed for this step.
4. Xanthine <=> Urate. Reaction R02103 (GBF35_12540, GBF35_20570, GBF35_47380, GBF35_12535, GBF35_20565, GBF35_47375, GBF35_12530, GBF35_20560, GBF35_47370), as in step 1 of module M00546.

Thiamine salvage pathway, HMP/HET => TMP (module M00899, partly present):
1. 5-(2-Hydroxyethyl)-4-methylthiazole <=> 4-Methyl-5-(2-phosphooxyethyl)thiazole. Reaction R04448. No gene is listed for this step.
2. New starting compound: 4-Amino-5-hydroxymethyl-2-methylpyrimidine <=> 4-Amino-2-methyl-5-(phosphooxymethyl)pyrimidine. ATP + 4-Amino-5-hydroxymethyl-2-methylpyrimidine <=> ADP + 4-Amino-2-methyl-5-(phosphooxymethyl)pyrimidine (R03471, EC 2.7.1.49). Catalysed by hydroxymethylpyrimidine/phosphomethylpyrimidine kinase: thiD.
3. 4-Amino-2-methyl-5-(phosphooxymethyl)pyrimidine <=> 4-Amino-5-hydroxymethyl-2-methylpyrimidine diphosphate. Reaction R04509 (thiD), as in step 7 of module M00127.
4. 4-Amino-5-hydroxymethyl-2-methylpyrimidine diphosphate + 4-Methyl-5-(2-phosphooxyethyl)thiazole <=> Thiamin monophosphate. 4-Amino-5-hydroxymethyl-2-methylpyrimidine diphosphate + 4-Methyl-5-(2-phosphooxyethyl)thiazole <=> Diphosphate + Thiamin monophosphate (R03223, EC 2.5.1.3). Catalysed by thiamine-phosphate pyrophosphorylase: GBF35_17975.

GABA biosynthesis, eukaryotes, putrescine => GABA (module M00135, partly present):
1. Putrescine <=> N-Acetylputrescine. Reaction R01156. No gene is listed for this step.
2. N-Acetylputrescine <=> N4-Acetylaminobutanal. N-Acetylputrescine + H2O + Oxygen <=> N4-Acetylaminobutanal + Ammonia + Hydrogen peroxide (R04025, EC 1.4.3.4). Catalysed by monoamine oxidase: GBF35_23780, GBF35_43040.
3. N4-Acetylaminobutanal <=> 4-Acetamidobutanoate. N4-Acetylaminobutanal + NAD+ + H2O <=> 4-Acetamidobutanoate + NADH + H+ (R05050, EC 1.2.1.3). Catalysed by aldehyde dehydrogenase (NAD+): GBF35_03425, GBF35_07645, GBF35_28385, GBF35_39245, GBF35_42310, GBF35_46515.
4. 4-Acetamidobutanoate <=> 4-Aminobutanoate. Reaction R01987. No gene is listed for this step.

Toluene degradation, toluene => benzoate (module M00538, partly present):
1. Toluene <=> Benzyl alcohol. Reaction R02550. No gene is listed for this step.
2. Benzyl alcohol <=> Benzaldehyde. Benzyl alcohol + NAD+ <=> Benzaldehyde + NADH + H+ (R01763, EC 1.1.1.90). Catalysed by aryl-alcohol dehydrogenase: GBF35_17280.
3. Benzaldehyde <=> Benzoate. Benzaldehyde + NAD+ + H2O <=> Benzoate + NADH + H+ (R01419, EC 1.2.1.28). Catalysed by benzaldehyde dehydrogenase (NAD): GBF35_05560.

Glycogen degradation, glycogen => glucose-6P (module M00855, partly present):
1. Starch <=> D-Glucose 1-phosphate. Starch + Orthophosphate <=> Amylose + D-Glucose 1-phosphate (R02111, EC 2.4.1.1). Catalysed by glycogen phosphorylase: glgP (GBF35_43100).
2. D-Glucose 1-phosphate <=> D-Glucose 6-phosphate (R08639, EC 5.4.2.2). Catalysed by phosphoglucomutase: GBF35_33800.

UDP-MurNAc biosynthesis, anhMurNAc => UDP-MurNAc (module M00996, partly present):
1. 1,6-Anhydro-N-acetyl-beta-muramate <=> N-Acetylmuramic acid 6-phosphate. ATP + 1,6-Anhydro-N-acetyl-beta-muramate + H2O <=> ADP + N-Acetylmuramic acid 6-phosphate (R12755, EC 2.7.1.170). Catalysed by anhydro-N-acetylmuramic acid kinase: GBF35_33440.
2. N-Acetylmuramic acid 6-phosphate <=> N-Acetylmuramate. N-Acetylmuramic acid 6-phosphate + H2O <=> N-Acetylmuramate + Orthophosphate (R11785, EC 3.1.3.105). Catalysed by N-acetyl-D-muramate 6-phosphate phosphatase: GBF35_48660.
3. N-Acetylmuramate <=> N-Acetylmuramic acid alpha-1-phosphate. Reaction R11024. No gene is listed for this step.
4. N-Acetylmuramic acid alpha-1-phosphate <=> UDP-N-acetylmuramate. Reaction R11025. No gene is listed for this step.

Further reactions:
Acetoacetyl-[acp] <=> (3R)-3-Hydroxybutanoyl-[acyl-carrier protein]. (3R)-3-Hydroxybutanoyl-[acyl-carrier protein] + NADP+ <=> Acetoacetyl-[acp] + NADPH + H+ (R04533, EC 1.1.1.100). Catalysed by 3-oxoacyl-[acyl-carrier protein] reductase: GBF35_03580, GBF35_05315, GBF35_05930, GBF35_10280, GBF35_13050, fabG, GBF35_15060, GBF35_23700, GBF35_33915, GBF35_39240, GBF35_40070, GBF35_43395.
(3R)-3-Hydroxybutanoyl-[acyl-carrier protein] <=> But-2-enoyl-[acyl-carrier protein]. (3R)-3-Hydroxybutanoyl-[acyl-carrier protein] <=> But-2-enoyl-[acyl-carrier protein] + H2O (R04428, EC 4.2.1.59). Catalysed by 3-hydroxyacyl-[acyl-carrier-protein] dehydratase: fabZ.
Butyryl-[acp] + Malonyl-[acyl-carrier protein] <=> 3-Oxohexanoyl-[acp]. Butyryl-[acp] + Malonyl-[acyl-carrier protein] <=> 3-Oxohexanoyl-[acp] + CO2 + Acyl-carrier protein (R04952, EC 2.3.1.179). Catalysed by 3-oxoacyl-[acyl-carrier-protein] synthase II: fabF, GBF35_40050, GBF35_49145.
3-Oxohexanoyl-[acp] <=> (3R)-3-Hydroxyhexanoyl-[acyl-carrier protein]. (3R)-3-Hydroxyhexanoyl-[acyl-carrier protein] + NADP+ <=> 3-Oxohexanoyl-[acp] + NADPH + H+ (R04953, EC 1.1.1.100). Catalysed by 3-oxoacyl-[acyl-carrier protein] reductase: GBF35_03580, GBF35_05315, GBF35_05930, GBF35_10280, GBF35_13050, fabG, GBF35_15060, GBF35_23700, GBF35_33915, GBF35_39240, GBF35_40070, GBF35_43395.
(3R)-3-Hydroxyhexanoyl-[acyl-carrier protein] <=> trans-Hex-2-enoyl-[acp]. (3R)-3-Hydroxyhexanoyl-[acyl-carrier protein] <=> trans-Hex-2-enoyl-[acp] + H2O (R04954, EC 4.2.1.59). Catalysed by 3-hydroxyacyl-[acyl-carrier-protein] dehydratase: fabZ.
Hexanoyl-[acp] + Malonyl-[acyl-carrier protein] <=> 3-Oxooctanoyl-[acp]. Hexanoyl-[acp] + Malonyl-[acyl-carrier protein] <=> 3-Oxooctanoyl-[acp] + CO2 + Acyl-carrier protein (R04957, EC 2.3.1.179). Catalysed by 3-oxoacyl-[acyl-carrier-protein] synthase II: fabF, GBF35_40050, GBF35_49145.
3-Oxooctanoyl-[acp] <=> (3R)-3-Hydroxyoctanoyl-[acyl-carrier protein]. (3R)-3-Hydroxyoctanoyl-[acyl-carrier protein] + NADP+ <=> 3-Oxooctanoyl-[acp] + NADPH + H+ (R04536, EC 1.1.1.100). Catalysed by 3-oxoacyl-[acyl-carrier protein] reductase: GBF35_03580, GBF35_05315, GBF35_05930, GBF35_10280, GBF35_13050, fabG, GBF35_15060, GBF35_23700, GBF35_33915, GBF35_39240, GBF35_40070, GBF35_43395.
(3R)-3-Hydroxyoctanoyl-[acyl-carrier protein] <=> trans-Oct-2-enoyl-[acp]. (3R)-3-Hydroxyoctanoyl-[acyl-carrier protein] <=> trans-Oct-2-enoyl-[acp] + H2O (R04537, EC 4.2.1.59). Catalysed by 3-hydroxyacyl-[acyl-carrier-protein] dehydratase: fabZ.
Octanoyl-[acp] + Malonyl-[acyl-carrier protein] <=> 3-Oxodecanoyl-[acp]. Octanoyl-[acp] + Malonyl-[acyl-carrier protein] <=> 3-Oxodecanoyl-[acp] + CO2 + Acyl-carrier protein (R04960, EC 2.3.1.179). Catalysed by 3-oxoacyl-[acyl-carrier-protein] synthase II: fabF, GBF35_40050, GBF35_49145.
3-Oxodecanoyl-[acp] <=> (3R)-3-Hydroxydecanoyl-[acyl-carrier protein]. (3R)-3-Hydroxydecanoyl-[acyl-carrier protein] + NADP+ <=> 3-Oxodecanoyl-[acp] + NADPH (R04534, EC 1.1.1.100). Catalysed by 3-oxoacyl-[acyl-carrier protein] reductase: GBF35_03580, GBF35_05315, GBF35_05930, GBF35_10280, GBF35_13050, fabG, GBF35_15060, GBF35_23700, GBF35_33915, GBF35_39240, GBF35_40070, GBF35_43395.
(3R)-3-Hydroxydecanoyl-[acyl-carrier protein] <=> trans-Dec-2-enoyl-[acp]. (3R)-3-Hydroxydecanoyl-[acyl-carrier protein] <=> trans-Dec-2-enoyl-[acp] + H2O (R04535, EC 4.2.1.59). Catalysed by 3-hydroxyacyl-[acyl-carrier-protein] dehydratase: fabZ.
Decanoyl-[acp] + Malonyl-[acyl-carrier protein] <=> 3-Oxododecanoyl-[acp]. Decanoyl-[acp] + Malonyl-[acyl-carrier protein] <=> 3-Oxododecanoyl-[acp] + CO2 + Acyl-carrier protein (R04963, EC 2.3.1.179). Catalysed by 3-oxoacyl-[acyl-carrier-protein] synthase II: fabF, GBF35_40050, GBF35_49145.
3-Oxododecanoyl-[acp] <=> (3R)-3-Hydroxydodecanoyl-[acyl-carrier protein]. (3R)-3-Hydroxydodecanoyl-[acyl-carrier protein] + NADP+ <=> 3-Oxododecanoyl-[acp] + NADPH + H+ (R04964, EC 1.1.1.100). Catalysed by 3-oxoacyl-[acyl-carrier protein] reductase: GBF35_03580, GBF35_05315, GBF35_05930, GBF35_10280, GBF35_13050, fabG, GBF35_15060, GBF35_23700, GBF35_33915, GBF35_39240, GBF35_40070, GBF35_43395.
(3R)-3-Hydroxydodecanoyl-[acyl-carrier protein] <=> trans-Dodec-2-enoyl-[acp]. (3R)-3-Hydroxydodecanoyl-[acyl-carrier protein] <=> trans-Dodec-2-enoyl-[acp] + H2O (R04965, EC 4.2.1.59). Catalysed by 3-hydroxyacyl-[acyl-carrier-protein] dehydratase: fabZ.
Dodecanoyl-[acyl-carrier protein] + Malonyl-[acyl-carrier protein] <=> 3-Oxotetradecanoyl-[acp]. Dodecanoyl-[acyl-carrier protein] + Malonyl-[acyl-carrier protein] <=> 3-Oxotetradecanoyl-[acp] + CO2 + Acyl-carrier protein (R04726, EC 2.3.1.179). Catalysed by 3-oxoacyl-[acyl-carrier-protein] synthase II: fabF, GBF35_40050, GBF35_49145.
3-Oxotetradecanoyl-[acp] <=> (3R)-3-Hydroxytetradecanoyl-[acyl-carrier protein]. (3R)-3-Hydroxytetradecanoyl-[acyl-carrier protein] + NADP+ <=> 3-Oxotetradecanoyl-[acp] + NADPH + H+ (R04566, EC 1.1.1.100). Catalysed by 3-oxoacyl-[acyl-carrier protein] reductase: GBF35_03580, GBF35_05315, GBF35_05930, GBF35_10280, GBF35_13050, fabG, GBF35_15060, GBF35_23700, GBF35_33915, GBF35_39240, GBF35_40070, GBF35_43395.
(3R)-3-Hydroxytetradecanoyl-[acyl-carrier protein] <=> trans-Tetradec-2-enoyl-[acp]. (3R)-3-Hydroxytetradecanoyl-[acyl-carrier protein] <=> trans-Tetradec-2-enoyl-[acp] + H2O (R04568, EC 4.2.1.59). Catalysed by 3-hydroxyacyl-[acyl-carrier-protein] dehydratase: fabZ.
Tetradecanoyl-[acp] + Malonyl-[acyl-carrier protein] <=> 3-Oxohexadecanoyl-[acp]. Tetradecanoyl-[acp] + Malonyl-[acyl-carrier protein] <=> 3-Oxohexadecanoyl-[acp] + CO2 + Acyl-carrier protein (R04968, EC 2.3.1.179). Catalysed by 3-oxoacyl-[acyl-carrier-protein] synthase II: fabF, GBF35_40050, GBF35_49145.
3-Oxohexadecanoyl-[acp] <=> (3R)-3-Hydroxypalmitoyl-[acyl-carrier protein]. (3R)-3-Hydroxypalmitoyl-[acyl-carrier protein] + NADP+ <=> 3-Oxohexadecanoyl-[acp] + NADPH + H+ (R04543, EC 1.1.1.100). Catalysed by 3-oxoacyl-[acyl-carrier protein] reductase: GBF35_03580, GBF35_05315, GBF35_05930, GBF35_10280, GBF35_13050, fabG, GBF35_15060, GBF35_23700, GBF35_33915, GBF35_39240, GBF35_40070, GBF35_43395.
(3R)-3-Hydroxypalmitoyl-[acyl-carrier protein] <=> trans-Hexadec-2-enoyl-[acp]. (3R)-3-Hydroxypalmitoyl-[acyl-carrier protein] <=> trans-Hexadec-2-enoyl-[acp] + H2O (R04544, EC 4.2.1.59). Catalysed by 3-hydroxyacyl-[acyl-carrier-protein] dehydratase: fabZ.
(25R)-3alpha,7alpha,12alpha-Trihydroxy-5beta-cholestan-26-oyl-CoA <=> (25S)-3alpha,7alpha,12alpha-Trihydroxy-5beta-cholestan-26-oyl-CoA (R08734, EC 5.1.99.4). Catalysed by alpha-methylacyl-CoA racemase: GBF35_38575.
(25R)-3alpha,7alpha-Dihydroxy-5beta-cholestanoyl-CoA <=> (25S)-3alpha,7alpha-Dihydroxy-5beta-cholestanoyl-CoA (R08739, EC 5.1.99.4). Catalysed by alpha-methylacyl-CoA racemase: GBF35_38575.
3-Hydroxypropionyl-CoA <=> Propenoyl-CoA. 3-Hydroxypropionyl-CoA <=> Propenoyl-CoA + H2O (R03045, EC 4.2.1.17). Catalysed by enoyl-CoA hydratase: GBF35_43060.
2-Methylfumaryl-CoA <=> 3-Methylfumaryl-CoA (R09283, EC 5.4.1.3). Catalysed by 2-methylfumaryl-CoA isomerase: GBF35_13590.
3-Methylfumaryl-CoA <=> (3S)-Citramalyl-CoA. 3-Methylfumaryl-CoA + H2O <=> (3S)-Citramalyl-CoA (R09282, EC 4.2.1.153). Catalysed by 3-methylfumaryl-CoA hydratase: GBF35_13600.
Long-chain trans-2-enoyl-[acyl-carrier protein] => Long-chain acyl-[acyl-carrier protein]. Long-chain acyl-[acyl-carrier protein] + NAD+ <=> Long-chain trans-2-enoyl-[acyl-carrier protein] + NADH + H+ (R13261, EC 1.3.1.118). Catalysed by meromycolic acid enoyl-[acyl-carrier protein] reductase: fabI (GBF35_32365).
Very-long-chain trans-2-enoyl-[acyl-carrier protein] => Very-long-chain acyl-[acyl-carrier protein]. Very-long-chain acyl-[acyl-carrier protein] + NAD+ <=> Very-long-chain trans-2-enoyl-[acyl-carrier protein] + NADH + H+ (R13265, EC 1.3.1.118). Catalysed by meromycolic acid enoyl-[acyl-carrier protein] reductase: fabI.
Ultra-long-chain mono-unsaturated trans-2-enoyl-[acyl-carrier protein] <=> Ultra-long-chain mono-unsaturated acyl-[acyl-carrier protein]. Ultra-long-chain mono-unsaturated acyl-[acyl-carrier protein] + NAD+ <=> Ultra-long-chain mono-unsaturated trans-2-enoyl-[acyl-carrier protein] + NADH + H+ (R13269, EC 1.3.1.118). Catalysed by meromycolic acid enoyl-[acyl-carrier protein] reductase: fabI.
Ultra-long-chain di-unsaturated trans-2-enoyl-[acyl-carrier protein] <=> Ultra-long-chain di-unsaturated acyl-[acyl-carrier protein]. Ultra-long-chain di-unsaturated acyl-[acyl-carrier protein] + NAD+ <=> Ultra-long-chain di-unsaturated trans-2-enoyl-[acyl-carrier protein] + NADH + H+ (R13273, EC 1.3.1.118). Catalysed by meromycolic acid enoyl-[acyl-carrier protein] reductase: fabI.
2-Hydroxymuconate semialdehyde <=> 2-Hydroxymuconate. 2-Hydroxymuconate semialdehyde + NAD+ + H2O <=> 2-Hydroxymuconate + NADH + H+ (R02762, EC 1.2.1.85). Catalysed by aminomuconate-semialdehyde/2-hydroxymuconate-6-semialdehyde dehydrogenase: GBF35_49965.
2-Hydroxymuconate semialdehyde <=> 2-Hydroxy-2,4-pentadienoate. 2-Hydroxy-2,4-pentadienoate + Formate <=> 2-Hydroxymuconate semialdehyde + H2O (R02604, EC 3.7.1.9). Catalysed by 2-hydroxymuconate-semialdehyde hydrolase: GBF35_42640.
2-Hydroxy-2,4-pentadienoate <=> 4-Hydroxy-2-oxopentanoate. 2-Hydroxy-2,4-pentadienoate + H2O <=> 4-Hydroxy-2-oxopentanoate (R02601, EC 4.2.1.80). Catalysed by 2-keto-4-pentenoate hydratase: GBF35_49960.
2-Hydroxy-5-methyl-cis,cis-muconic semialdehyde <=> 2-Hydroxy-5-methyl-cis,cis-muconate. 2-Hydroxy-5-methyl-cis,cis-muconic semialdehyde + NAD+ + H2O <=> 2-Hydroxy-5-methyl-cis,cis-muconate + NADH + H+ (R05353, EC 1.2.1.85). Catalysed by aminomuconate-semialdehyde/2-hydroxymuconate-6-semialdehyde dehydrogenase: GBF35_49965.
2-Hydroxy-5-methyl-cis,cis-muconic semialdehyde <=> 2-Hydroxy-cis-hex-2,4-dienoate. 2-Hydroxy-5-methyl-cis,cis-muconic semialdehyde + H2O <=> Formate + 2-Hydroxy-cis-hex-2,4-dienoate (R05865, EC 3.7.1.9). Catalysed by 2-hydroxymuconate-semialdehyde hydrolase: GBF35_42640.
3-Oxo-OPC8-CoA <=> OPC6-CoA. OPC6-CoA + Acetyl-CoA <=> CoA + 3-Oxo-OPC8-CoA (R07891, EC 2.3.1.16). Catalysed by acetyl-CoA acyltransferase: GBF35_04570, GBF35_43235, GBF35_36935.
3-Oxo-OPC6-CoA <=> OPC4-CoA. OPC4-CoA + Acetyl-CoA <=> CoA + 3-Oxo-OPC6-CoA (R07895, EC 2.3.1.16). Catalysed by acetyl-CoA acyltransferase: GBF35_04570, GBF35_43235, GBF35_36935.
3-Oxo-OPC4-CoA <=> (+)-7-Isojasmonic acid CoA. (+)-7-Isojasmonic acid CoA + Acetyl-CoA <=> CoA + 3-Oxo-OPC4-CoA (R07899, EC 2.3.1.16). Catalysed by acetyl-CoA acyltransferase: GBF35_04570, GBF35_43235, GBF35_36935.
Dolichyl phosphate <=> Dolichyl beta-D-glucosyl phosphate. UDP-glucose + Dolichyl phosphate <=> UDP + Dolichyl beta-D-glucosyl phosphate (R01005, EC 2.4.1.117). Catalysed by dolichyl-phosphate beta-glucosyltransferase: GBF35_07095.
(2S)-Ethylmalonyl-CoA <=> (2R)-Ethylmalonyl-CoA (R09979, EC 5.1.99.1). Catalysed by methylmalonyl-CoA/ethylmalonyl-CoA epimerase: mce, GBF35_39460.
(2S)-Methylsuccinyl-CoA <=> 2-Methylfumaryl-CoA. (2S)-Methylsuccinyl-CoA + Electron-transferring flavoprotein <=> 2-Methylfumaryl-CoA + Reduced electron-transferring flavoprotein (R09293, EC 1.3.8.12). Catalysed by (2S)-methylsuccinyl-CoA dehydrogenase: GBF35_13605.
2-Oxoglutarate <=> L-Glutamate. L-Glutamate + NADP+ + H2O <=> 2-Oxoglutarate + Ammonia + NADPH + H+ (R00248, EC 1.4.1.13, 1.4.1.3, 1.4.1.4). Catalysed by glutamate dehydrogenase (NAD(P)+): GBF35_11730; glutamate dehydrogenase (NADP+): GBF35_46645; glutamate synthase (NADPH) large chain: gltB (GBF35_18665); glutamate synthase (NADPH) small chain: gltD (GBF35_18670).
D-Erythrose 4-phosphate + Glycerone phosphate <=> Sedoheptulose 1,7-bisphosphate. Sedoheptulose 1,7-bisphosphate <=> Glycerone phosphate + D-Erythrose 4-phosphate (R01829, EC 4.1.2.13). Catalysed by fructose-bisphosphate aldolase, class II: fbaA, GBF35_05075.
5'-Methylthioadenosine <=> S-Methyl-5-thio-D-ribose 1-phosphate. 5'-Methylthioadenosine + Orthophosphate <=> Adenine + S-Methyl-5-thio-D-ribose 1-phosphate (R01402, EC 2.4.2.28). Catalysed by 5'-methylthioadenosine phosphorylase: GBF35_45705; purine-nucleoside/S-methyl-5'-thioadenosine phosphorylase / adenosine deaminase: pgeF.
S-Methyl-5-thio-D-ribose 1-phosphate <=> S-Methyl-5-thio-D-ribulose 1-phosphate (R04420, EC 5.3.1.23). Catalysed by methylthioribose-1-phosphate isomerase: mtnA (GBF35_19375).
Sirohydrochlorin <=> Cobalt-sirohydrochlorin. Sirohydrochlorin + Cobalt ion <=> Cobalt-sirohydrochlorin + 2 H+ (R05807, EC 4.99.1.3). Catalysed by sirohydrochlorin cobaltochelatase: GBF35_39520.
Cobalt-dihydro-precorrin 6 <=> Cobalt-precorrin 7. Cobalt-dihydro-precorrin 6 + S-Adenosyl-L-methionine <=> Cobalt-precorrin 7 + S-Adenosyl-L-homocysteine + CO2 (R07774, EC 2.1.1.196). Catalysed by precorrin-6B C5,15-methyltransferase / cobalt-precorrin-6B C5,C15-methyltransferase: GBF35_39525.
Cobalt-precorrin 7 <=> Cobalt-precorrin 8. Cobalt-precorrin 7 + S-Adenosyl-L-methionine <=> Cobalt-precorrin 8 + S-Adenosyl-L-homocysteine (R07775, EC 2.1.1.289). Catalysed by precorrin-6B C5,15-methyltransferase / cobalt-precorrin-6B C5,C15-methyltransferase: GBF35_39525.
trans-Anhydromevalonate 5-phosphate <=> Isopentenyl phosphate. trans-Anhydromevalonate 5-phosphate <=> Isopentenyl phosphate + CO2 (R12895, EC 4.1.1.126). Catalysed by flavin prenyltransferase: GBF35_47215.
(5S,6S)-6-Amino-5-hydroxycyclohexa-1,3-diene-1-carboxylate <=> (1R,6S)-6-Amino-5-oxocyclohex-2-ene-1-carboxylate (R09707, EC 5.3.3.17). Catalysed by trans-2,3-dihydro-3-hydroxyanthranilate isomerase: GBF35_00090.
5-Methylphenazine-1-carboxylate <=> Pyocyanine. 5-Methylphenazine-1-carboxylate + NADH + Oxygen <=> Pyocyanine + NAD+ + CO2 + H2O (R11346, EC 1.14.13.218). Catalysed by 5-methylphenazine-1-carboxylate 1-monooxygenase: GBF35_47245.
Dolichyl phosphate D-mannose + [Protein]-L-serine <=> (Man)1 (Ser/Thr)1. Dolichyl phosphate D-mannose + [Protein]-L-serine <=> Dolichyl phosphate + G13027 (R07620, EC 2.4.1.109). Catalysed by dolichyl-phosphate-mannose-protein mannosyltransferase: GBF35_45365, GBF35_45375.
5-Aminopentanoate <=> 5-Oxopentanoate. 5-Aminopentanoate + 2-Oxoglutarate <=> 5-Oxopentanoate + L-Glutamate (R02274, EC 2.6.1.48). Catalysed by 4-aminobutyrate aminotransferase / (S)-3-amino-2-methylpropionate transaminase / 5-aminovalerate transaminase: gabT.
5-Oxopentanoate <=> Glutarate. 5-Oxopentanoate + NAD+ + H2O <=> Glutarate + NADH + H+ (R02401, EC 1.2.1.20). Catalysed by succinate-semialdehyde dehydrogenase / glutarate-semialdehyde dehydrogenase: GBF35_42600.
(S)-2-Hydroxyglutarate <=> 2-Oxoglutarate. (S)-2-Hydroxyglutarate + Quinone <=> 2-Oxoglutarate + Hydroquinone (R12217, EC 1.1.5.13). Catalysed by (S)-2-hydroxyglutarate dehydrogenase: lhgO (GBF35_47675).
Glutaryl-CoA <=> Crotonoyl-CoA. Glutaryl-CoA + Electron-transferring flavoprotein <=> Crotonoyl-CoA + Reduced electron-transferring flavoprotein + CO2 (R02488, EC 1.3.8.6). Catalysed by glutaryl-CoA dehydrogenase: GBF35_48275.
L-2-Aminoadipate <=> 2-Oxoadipate. L-2-Aminoadipate + 2-Oxoglutarate <=> 2-Oxoadipate + L-Glutamate (R01939, EC 2.6.1.39). Catalysed by 2-aminoadipate transaminase: GBF35_51515.
Precorrin 6Y <=> Precorrin 8X. 2 S-Adenosyl-L-methionine + Precorrin 6Y <=> 2 S-Adenosyl-L-homocysteine + Precorrin 8X + CO2 (R05149, EC 2.1.1.132). Catalysed by precorrin-6B C5,15-methyltransferase / cobalt-precorrin-6B C5,C15-methyltransferase: GBF35_39525.
D-Glycerate <=> 2-Phospho-D-glycerate. D-Glycerate + ATP <=> 2-Phospho-D-glycerate + ADP (R08572, EC 2.7.1.165). Catalysed by glycerate 2-kinase: GBF35_17905.
D-Ribulose 1-phosphate <=> Glycerone phosphate. D-Ribulose 1-phosphate <=> Glycerone phosphate + Glycolaldehyde (R12696, EC 4.1.2.17). Catalysed by L-fuculose-phosphate aldolase: GBF35_41760.
4-Hydroxy-3-polyprenylbenzoate <=> 2-Polyprenylphenol. 2-Polyprenylphenol + CO2 <=> 4-Hydroxy-3-polyprenylbenzoate (R04985, EC 4.1.1.98). Catalysed by flavin prenyltransferase: GBF35_47215.
2-Methoxy-6-all-trans-polyprenyl-1,4-benzoquinol <=> 5-Methoxy-2-methyl-3-(all-trans-polyprenyl)benzene-1,4-diol. S-Adenosyl-L-methionine + 2-Methoxy-6-all-trans-polyprenyl-1,4-benzoquinol <=> S-Adenosyl-L-homocysteine + 5-Methoxy-2-methyl-3-(all-trans-polyprenyl)benzene-1,4-diol (R09737, EC 2.1.1.201). Catalysed by demethylmenaquinone methyltransferase / 2-methoxy-6-polyprenyl-1,4-benzoquinol methylase: GBF35_02465.
UDP-glucose <=> UDP-glucuronate. UDP-glucose + H2O + 2 NAD+ <=> UDP-glucuronate + 2 NADH + 2 H+ (R00286, EC 1.1.1.22). Catalysed by UDPglucose 6-dehydrogenase: GBF35_06370.
Xylitol <=> D-Xylulose. Xylitol + NAD+ <=> D-Xylulose + NADH + H+ (R01896, EC 1.1.1.14). Catalysed by L-iditol 2-dehydrogenase: GBF35_07675, GBF35_21505, GBF35_27075.
D-Xylulose <=> D-Xylulose 5-phosphate. ATP + D-Xylulose <=> ADP + D-Xylulose 5-phosphate (R01639, EC 2.7.1.17). Catalysed by xylulokinase: xylB (GBF35_01260), GBF35_31445.
trans-Cinnamate <=> cis-3-(3-Carboxyethenyl)-3,5-cyclohexadiene-1,2-diol. trans-Cinnamate + Oxygen + NADH + H+ <=> cis-3-(3-Carboxyethenyl)-3,5-cyclohexadiene-1,2-diol + NAD+ (R06783, EC 1.14.12.19). Catalysed by 3-phenylpropionate/trans-cinnamate dioxygenase ferredoxin reductase component: GBF35_12015, GBF35_13925, GBF35_17970; 3-phenylpropionate/trans-cinnamate dioxygenase ferredoxin component: GBF35_32890.
trans-3-Hydroxycinnamate <=> trans-2,3-Dihydroxycinnamate. trans-3-Hydroxycinnamate + Oxygen + NADH + H+ <=> trans-2,3-Dihydroxycinnamate + H2O + NAD+ (R06787, EC 1.14.13.127). Catalysed by 3-(3-hydroxy-phenyl)propionate hydroxylase: GBF35_37290.
(GlcA)2 (GlcN)1 (GlcNAc)1 (S)3 <=> (GlcA)2 (GlcN)1 (GlcNAc)1 (S)2. G13036 + H2O <=> G13037 + Sulfate (R07814, EC 3.10.1.1). Catalysed by N-sulfoglucosamine sulfohydrolase: GBF35_30865.
(GlcA)1 (GlcNAc)1 (S)1 <=> (GlcA)1 (GlcNAc)1. G09660 + H2O <=> G02632 + Sulfate (R07819, EC 3.1.6.14). Catalysed by N-acetylglucosamine-6-sulfatase: GBF35_30840, GBF35_39565.
3-Hydroxy-L-kynurenine <=> 3-Hydroxyanthranilate. 3-Hydroxy-L-kynurenine + H2O <=> 3-Hydroxyanthranilate + L-Alanine (R02668, EC 3.7.1.3). Catalysed by kynureninase: kynU (GBF35_49955).
L-Galactose <=> L-Galactono-1,4-lactone. L-Galactose + NAD+ <=> L-Galactono-1,4-lactone + NADH + H+ (R07675, EC 1.1.1.122). Catalysed by D-threo-aldose 1-dehydrogenase: GBF35_43265, GBF35_50780.
Oxaloacetate <=> L-Aspartate. L-Aspartate + 2-Oxoglutarate <=> Oxaloacetate + L-Glutamate (R00355, EC 2.6.1.1). Catalysed by aspartate aminotransferase: GBF35_04635, GBF35_51055.
N-Acetyl-L-citrulline <=> L-Citrulline. N-Acetyl-L-citrulline + H2O <=> Acetate + L-Citrulline (R09107, EC 3.5.1.16). Catalysed by acetylornithine deacetylase: GBF35_16600, GBF35_26850.
Anthraniloyl-CoA <=> 2-Methylquinolin-4-ol. Anthraniloyl-CoA + 2 Malonyl-CoA <=> 2-Methylquinolin-4-ol + 3 CO2 + 3 CoA (R12049, EC 2.3.1.-). Catalysed by acyl carrier protein: GBF35_38090, GBF35_40065.
Indoleglycerol phosphate <=> Indole. Indoleglycerol phosphate <=> Indole + D-Glyceraldehyde 3-phosphate (R02340, EC 4.2.1.20). Catalysed by tryptophan synthase alpha chain: GBF35_18620, trpA; tryptophan synthase beta chain: trpB.
Acetate <=> Acetyl-CoA. ATP + Acetate + CoA <=> AMP + Diphosphate + Acetyl-CoA (R00235, EC 6.2.1.1). Catalysed by acetyl-CoA synthetase: acs (GBF35_02025), GBF35_10075.
L-Gulonate <=> L-Gulono-1,4-lactone. L-Gulono-1,4-lactone + H2O <=> L-Gulonate (R02933, EC 3.1.1.17). Catalysed by gluconolactonase: GBF35_51320.
2-Aminomuconate semialdehyde <=> 2-Aminomuconate. 2-Aminomuconate semialdehyde + NAD+ + H2O <=> 2-Aminomuconate + H+ + NADH (R03889, EC 1.2.1.32). Catalysed by aminomuconate-semialdehyde/2-hydroxymuconate-6-semialdehyde dehydrogenase: GBF35_49965.
5,10-Methylenetetrahydrofolate <=> 5-Methyltetrahydrofolate. 5-Methyltetrahydrofolate + NAD+ <=> 5,10-Methylenetetrahydrofolate + NADH + H+ (R07168, EC 1.5.1.54). Catalysed by methylenetetrahydrofolate reductase (NADH): metF (GBF35_13230), metF (GBF35_17985).
2-Oxo-3-hydroxy-4-phosphobutanoate <=> O-Phospho-4-hydroxy-L-threonine. O-Phospho-4-hydroxy-L-threonine + 2-Oxoglutarate <=> 2-Oxo-3-hydroxy-4-phosphobutanoate + L-Glutamate (R05085, EC 2.6.1.52). Catalysed by phosphoserine aminotransferase: GBF35_04485.
Pyridoxine phosphate <=> Pyridoxal phosphate. Pyridoxine phosphate + Oxygen <=> Hydrogen peroxide + Pyridoxal phosphate (R00278, EC 1.4.3.5). Catalysed by pyridoxamine 5'-phosphate oxidase: pdxH (GBF35_04500).
L-4-Hydroxyphenylglycine + L-Arginine + L-Serine <=> Nocardicin G. 5 ATP + 3 L-4-Hydroxyphenylglycine + L-Arginine + L-Serine + H2O <=> 5 AMP + 5 Diphosphate + Nocardicin G + L-4-Hydroxyphenylglycyl-L-arginine (R10880). Catalysed by MbtH protein: GBF35_13340.
D-Galactonate <=> 2-Dehydro-3-deoxy-D-galactonate. D-Galactonate <=> 2-Dehydro-3-deoxy-D-galactonate + H2O (R03033, EC 4.2.1.6). Catalysed by galactonate dehydratase: dgoD (GBF35_15195), GBF35_34505, dgoD (GBF35_40525).
Thiamin monophosphate <=> Thiamine. Thiamin monophosphate + H2O <=> Thiamine + Orthophosphate (R02135, EC 3.1.3.100). Catalysed by ribosome biogenesis GTPase / thiamine phosphate phosphatase: rsgA (GBF35_36615), rsgA (GBF35_43840).
L-Tryptophan <=> Tryptamine. L-Tryptophan <=> Tryptamine + CO2 (R00685, EC 4.1.1.105, 4.1.1.28). Catalysed by aromatic-L-amino-acid/L-tryptophan decarboxylase: GBF35_21550.
UDP-N-acetyl-alpha-D-glucosamine <=> UDP-2-acetamido-2,6-dideoxy-beta-L-arabino-hexos-4-ulose. UDP-N-acetyl-alpha-D-glucosamine <=> UDP-2-acetamido-2,6-dideoxy-beta-L-arabino-hexos-4-ulose + H2O (R09697, EC 4.2.1.115). Catalysed by UDP-N-acetylglucosamine 4,6-dehydratase: pseB (GBF35_05345).
2-trans,6-trans-Farnesal <=> Farnesoic acid. 2-trans,6-trans-Farnesal + NAD+ + H2O <=> Farnesoic acid + NADH + H+ (R08146, EC 1.2.1.3). Catalysed by aldehyde dehydrogenase (NAD+): GBF35_03425, GBF35_07645, GBF35_28385, GBF35_39245, GBF35_42310, GBF35_46515.
3-Ureidopropionate <=> beta-Alanine. 3-Ureidopropionate + H2O <=> beta-Alanine + CO2 + Ammonia (R00905, EC 3.5.1.6). Catalysed by beta-ureidopropionase / N-carbamoyl-L-amino-acid hydrolase: GBF35_09155.
(R)-3-Ureidoisobutyrate <=> (R)-3-Amino-2-methylpropanoate. (R)-3-Ureidoisobutyrate + H2O <=> (R)-3-Amino-2-methylpropanoate + CO2 + Ammonia (R04666, EC 3.5.1.6). Catalysed by beta-ureidopropionase / N-carbamoyl-L-amino-acid hydrolase: GBF35_09155.
L-Threonine <=> 2-Oxobutanoate. L-Threonine <=> 2-Oxobutanoate + Ammonia (R00996, EC 4.3.1.19). Catalysed by threonine dehydratase: GBF35_00640, GBF35_08350, GBF35_16870, GBF35_27665.
7,8-Dihydroneopterin 3'-triphosphate <=> 6-Pyruvoyltetrahydropterin. 7,8-Dihydroneopterin 3'-triphosphate <=> 6-Pyruvoyltetrahydropterin + Triphosphate (R04286, EC 4.2.3.12). Catalysed by 6-pyruvoyltetrahydropterin/6-carboxytetrahydropterin synthase: GBF35_15800, queD.
L-Tyrosine <=> Tyramine. L-Tyrosine <=> Tyramine + CO2 (R00736, EC 4.1.1.28). Catalysed by aromatic-L-amino-acid/L-tryptophan decarboxylase: GBF35_21550.
6-Amino-6-deoxyfutalosine <=> Futalosine. 6-Amino-6-deoxyfutalosine + H2O <=> Futalosine + Ammonia (R10695, EC 3.5.4.40). Catalysed by aminodeoxyfutalosine deaminase: GBF35_33020.
Very-long-chain acyl-CoA <=> Very-long-chain alpha-carboxyacyl-CoA. ATP + Very-long-chain acyl-CoA + HCO3- <=> ADP + Orthophosphate + Very-long-chain alpha-carboxyacyl-CoA (R13256, EC 6.4.1.-). Catalysed by acetyl-CoA/propionyl-CoA/long-chain acyl-CoA carboxylase, biotin carboxylase, biotin carboxyl carrier protein: GBF35_06045; propionyl-CoA/long-chain acyl-CoA carboxylase carboxyl transferase subunit: GBF35_06285; acyl-CoA carboxylase epsilon subunit: GBF35_06280.
(2R)-3-Sulfolactate <=> 3-Sulfopyruvate. (2R)-3-Sulfolactate + NAD+ <=> 3-Sulfopyruvate + NADH + H+ (R07136, EC 1.1.1.37). Catalysed by malate dehydrogenase: GBF35_05660.
L-Arginine <=> L-Ornithine + Urea. L-Arginine + H2O <=> L-Ornithine + Urea (R00551, EC 3.5.3.1). Catalysed by arginase: GBF35_03155, GBF35_45315.
D-Glyceraldehyde <=> D-Glycerate. D-Glyceraldehyde + H2O + Oxidized ferredoxin <=> D-Glycerate + H+ + Reduced ferredoxin (R08571, EC 1.2.7.5). Catalysed by aldehyde:ferredoxin oxidoreductase: GBF35_32510.
3-Oxopropanoate <=> Acetyl-CoA. 3-Oxopropanoate + CoA + NAD+ <=> Acetyl-CoA + CO2 + NADH + H+ (R00705, EC 1.2.1.18, 1.2.1.27). Catalysed by malonate-semialdehyde dehydrogenase (acetylating) / methylmalonate-semialdehyde dehydrogenase: mmsA (GBF35_10100), mmsA (GBF35_11285).
3-Oxopropanoate <=> Acetyl-CoA. 3-Oxopropanoate + CoA + NADP+ <=> Acetyl-CoA + CO2 + NADPH + H+ (R00706, EC 1.2.1.18). Catalysed by malonate-semialdehyde dehydrogenase (acetylating) / methylmalonate-semialdehyde dehydrogenase: mmsA.
O-Phospho-L-homoserine <=> L-Threonine. O-Phospho-L-homoserine + H2O <=> L-Threonine + Orthophosphate (R01466, EC 4.2.3.1). Catalysed by threonine synthase: GBF35_03445, GBF35_08550, GBF35_14180, GBF35_25025, GBF35_47830.
